One subsystem of AGORA 1.03 Providencia alcalifaciens DSM 30120, a genome-scale metabolic model of Providencia alcalifaciens DSM 30120: 9 reactions and 9 genes.

reaction | equation | compartment | EC | gene rule | PMID
6-Amino-2-oxohexanoate cyclation | 6-amino-2-oxohexanoic acid ⇌ 1-piperideine-2-carboxylate + Water | cytosol | - | - | -
dihydrodipicolinate synthase | L-Aspartate 4-semialdehyde + pyruvate → 2,3-Dihydrodipicolinate + 2 Water + proton | cytosol | - | 520999.6.peg.1760 or 520999.6.peg.2198 or 520999.6.peg.2787 | -
dihydrodipicolinate reductase (NADPH) | 2,3-Dihydrodipicolinate + proton + Nicotinamide adenine dinucleotide phosphate - reduced → Nicotinamide adenine dinucleotide phosphate + 2,3,4,5-Tetrahydrodipicolinate | cytosol | 1.3.1.26 | 520999.6.peg.162 | -
tetrahydrodipicolinate succinylase | Water + Succinyl-CoA + 2,3,4,5-Tetrahydrodipicolinate → Coenzyme A + N-Succinyl-2-L-amino-6-oxoheptanedioate | cytosol | 2.3.1.117 | 520999.6.peg.1313 | -
succinyldiaminopimelate transaminase | 2-Oxoglutarate + N-Succinyl-LL-2,6-diaminoheptanedioate ⇌ L-glutamate(1-) + N-Succinyl-2-L-amino-6-oxoheptanedioate | cytosol | 2.6.1.17 | 520999.6.peg.2382 | -
L-2-Amino-6-oxopimelate conversion to 2,3,4,5-Tetrahydrodipicolinate (spontaneous) | L-2-Amino-6-oxopimelate → Water + proton + 2,3,4,5-Tetrahydrodipicolinate | cytosol | - | - | -
succinyl-diaminopimelate desuccinylase | Water + N-Succinyl-LL-2,6-diaminoheptanedioate → LL-2,6-Diaminoheptanedioate + Succinate | cytosol | 3.5.1.18 | 520999.6.peg.1746 | -
diaminopimelate epimerase | LL-2,6-Diaminoheptanedioate ⇌ meso-2,6-Diaminoheptanedioate | cytosol | 5.1.1.7 | 520999.6.peg.1117 | -
diaminopimelate decarboxylase | meso-2,6-Diaminoheptanedioate + proton → carbon dioxide + L-lysinium(1+) | cytosol | 4.1.1.20 | 520999.6.peg.384 | -

Subsystem: Lysine metabolism